F_nucleatum_subsp_nucleatum (behzadk/ParaGEM): Threonine and Lysine Metabolism
Organism: an organism or community that the file does not name
10 reactions and 6 genes.
The model file names no subsystems; reactions are grouped by the subsystem or pathway that their identifiers have in BiGG, VMH, KEGG or MetaCyc, so a group may be only a fragment of its pathway.

reaction | equation | compartment | EC | gene rule | PMID
Aspartate-semialdehyde dehydrogenase | L-Aspartate 4-semialdehyde + NADP+ + Phosphate ⇌ 4-Phospho-L-aspartate + H+ + NADPH | cytosol | 1.2.1.11 | - | -
Aspartate kinase | L-Aspartate + ATP ⇌ 4-Phospho-L-aspartate + ADP | cytosol | 2.7.2.4 | - | -
L-allo-threonine dehydrogenase | L-Allo-threonine + NADP+ ⇌ L-2-Amino-3-oxobutanoate + H+ + NADPH | cytosol | 1.1.1.381 | AAL94422_1 or AAL95095_1 or AAL95626_1 | -
Lysine decarboxylase | H+ + L-Lysine → 1,5-Diaminopentane + CO2 | cytosol | 4.1.1.18 | AAL94697_1 | -
Succinyl-diaminopimelate desuccinylase | H2O + N-Succinyl-LL-2,6-diaminoheptanedioate → LL-2,6-Diaminoheptanedioate + Succinate | cytosol | 3.5.1.18 | AAL94484_1 | -
Diaminopimelate epimerase | LL-2,6-Diaminoheptanedioate ⇌ Meso-2,6-Diaminoheptanedioate | cytosol | 5.1.1.7 | - | -
Succinyldiaminopimelate transaminase | 2-Oxoglutarate + N-Succinyl-LL-2,6-diaminoheptanedioate ⇌ L-Glutamate + N-Succinyl-2-L-amino-6-oxoheptanedioate | cytosol | 2.6.1.17 | AAL95611_1 | -
Dihydrodipicolinate synthase | L-Aspartate 4-semialdehyde + Pyruvate → 2,3-Dihydrodipicolinate + H+ + 2 H2O | cytosol | - | - | -
Dihydrodipicolinate reductase (NADPH) | 2,3-Dihydrodipicolinate + H+ + NADPH → NADP+ + 2,3,4,5-Tetrahydrodipicolinate | cytosol | 1.3.1.26 | - | -
Tetrahydrodipicolinate succinylase | H2O + Succinyl-CoA + 2,3,4,5-Tetrahydrodipicolinate → CoA + N-Succinyl-2-L-amino-6-oxoheptanedioate | cytosol | 2.3.1.117 | - | -

Genes: AAL94422_1, AAL95095_1, AAL95626_1, AAL94697_1, AAL94484_1, AAL95611_1